Exchange and demand reactions in Borreliella burgdorferi B31
Subsystem of Borrelia burgdorferi B31 SEED model (ModelSEED/ProjectNotebooks), a genome-scale metabolic model of Borreliella burgdorferi B31. It holds 62 reactions.

Boundary reactions, extracellular, both ways: Mg; ala-L-Thr-L; Riboflavin; Urea; Uridine; H+; met-L-ala-L; Na+; Zn2+; Gly-Leu; L-Isoleucine; meso-2,6-Diaminopimelate; Co2+; Gly-Gln; HYXN; L-Proline; Ca2+; Ala-Leu; Nicotinamide ribonucleotide; O2; ala-L-glu-L; H2O; D-Glucose; Cu2+; gly-asp-L; L-Arginine; Gly-Cys; Myristic acid; gly-pro-L; L-Lactate; PAN; CO2; Sulfate; L-alanylglycine; D-Fructose; K+; Thyminose; L-Glutamate; Ala-His; Gly-Phe; Spermidine; D-Ribose; BET; Ornithine; ala-L-asp-L; L-Valine; Cl-; Gly-Tyr; Phosphate; gly-glu-L; Glycerol; L-Tryptophan; gly-asn-L; N-Acetyl-D-glucosamine; fe3; Putrescine; Fe2+; Mn2+; Cys-Gly; Gly-Met; Ala-Gln.

Boundary reactions, cytosol, both ways: Biomass.